One subsystem of AGORA2 Staphylococcus aureus subsp aureus CIG1176, a genome-scale metabolic model of Staphylococcus aureus subsp aureus CIG1176, version 2.01: 7 reactions and 8 genes.

- 1-Pyrroline-5-carboxylate + 2 Water + Nicotinamide adenine dinucleotide => L-glutamate + proton + Nicotinamide adenine dinucleotide - reduced in the cytosol. 1-pyrroline-5-carboxylate dehydrogenase (EC 1.5.1.12), encoded by DH40_RS05920.
- ATP + L-glutamate + Ammonium => ADP + L-glutamine + proton + hydrogenphosphate in the cytosol. Glutamine Synthetase (EC 6.3.1.2), encoded by 931445.3.1957_18.peg.
- 2 L-glutamate + Nicotinamide adenine dinucleotide phosphate <=> 2-Oxoglutarate + L-glutamine + proton + Nicotinamide adenine dinucleotide phosphate - reduced in the cytosol. L-Glutamate:NADP+ oxidoreductase (transaminating) (EC 1.4.1.13), encoded by DH40_RS09300 and DH40_RS09305.
- 2-Oxoglutarate + D-alanine <=> D-Glutamate + Pyruvate in the cytosol. D-alanine transaminase (EC 2.6.1.21), encoded by DH40_RS16935.
- D-Glutamate <=> L-glutamate in the cytosol. glutamate racemase (EC 5.1.1.3), encoded by 931445.3.1797.peg.
- 2-Oxoglutarate + L-glutamine + proton + Nicotinamide adenine dinucleotide - reduced => 2 L-glutamate + Nicotinamide adenine dinucleotide in the cytosol. glutamate synthase (NADH2) (EC 1.4.1.13), encoded by 931445.3.1057_1.peg or 931445.3.1058_2.peg.
- L-Glutamate 5-semialdehyde + Water + Nicotinamide adenine dinucleotide => L-glutamate + 2 proton + Nicotinamide adenine dinucleotide - reduced in the cytosol. 1-pyrroline-5-carboxylate dehydrogenase (EC 1.5.1.12), encoded by DH40_RS05920.

Subsystem: Glutamate metabolism